De Novo Triacylglycerol Biosynthesis TG(20:4(5Z,8Z,11Z,14Z)/20:3(5Z,8Z,11Z)/22:4(7Z,10Z,13Z,16Z)) (SMP0024834, PW025709)

Organism: Homo sapiens
Category: Metabolic

Description:
A triglyceride (TG, triacylglycerol, TAG, or triacylglyceride) is an ester derived from glycerol and three fatty acids. Triglycerides are the main constituents of body fat in humans and other animals, as well as vegetable fat. They are also present in the blood to enable the bidirectional transference of adipose fat and blood glucose from the liver, and are a major component of human skin oils. (Wikipedia) De novo biosynthesis of triglycerides is also known as the phosphatidic acid pathway, and it is mainly associated with the liver and adipose tissue. All membrane-localized enzymes are coloured dark green in the image. First, dihydroxyacetone phosphate (or glycerone phosphate) from glycolysis is used by the cytosolic enzyme glycerol-3-phosphate dehydrogenase [NAD(+)] to synthesize sn-glycerol 3-phosphate. Second, the mitochondrial outer membrane enzyme glycerol-3-phosphate acyltransferase esterifies an acyl-group to the sn-1 position of sn-glycerol 3-phosphate to form 1-acyl-sn-glycerol 3-phosphate (lysophosphatidic acid or LPA). The next three steps are localized to the endoplasmic reticulum membrane. The enzyme 1-acyl-sn-glycerol-3-phosphate acyltransferase converts LPA into phosphatidic acid (1,2-diacyl-sn-glycerol 3-phosphate) by esterifying an acyl-group to the sn-2 position of the glycerol backbone. Next, magnesium-dependent phosphatidate phosphatase catalyzes the conversion of phosphatidic acid into diacylglycerol. Last, the enzyme diacylglycerol O-acyltransferase synthesizes triacylglycerol from diacylglycerol and a fatty acyl-CoA.

Steps:
1. NADH + Dihydroxyacetone phosphate + Hydrogen Ion => NAD + Glycerol 3-phosphate; enzyme: Glycerol-3-phosphate dehydrogenase [NAD(+)], cytoplasmic (GPD1)
2. Arachidonyl-CoA + Glycerol 3-phosphate => Coenzyme A + LPA(20:4(5Z,8Z,11Z,14Z)/0:0); enzyme: Glycerol-3-phosphate acyltransferase 1, mitochondrial (GPAM)
3. LPA(20:4(5Z,8Z,11Z,14Z)/0:0) + Meadoyl-CoA => Coenzyme A + PA(20:4(5Z,8Z,11Z,14Z)/20:3(5Z,8Z,11Z)); enzyme: 1-acyl-sn-glycerol-3-phosphate acyltransferase alpha (AGPAT1)
4. Water + PA(20:4(5Z,8Z,11Z,14Z)/20:3(5Z,8Z,11Z)) => DG(20:4(5Z,8Z,11Z,14Z)/20:3(5Z,8Z,11Z)/0:0) + Phosphate; enzyme: Phosphatidate phosphatase LPIN1 (LPIN1)
5. DG(20:4(5Z,8Z,11Z,14Z)/20:3(5Z,8Z,11Z)/0:0) + Adrenoyl-CoA => Coenzyme A + TG(20:4(5Z,8Z,11Z,14Z)/20:3(5Z,8Z,11Z)/22:4(7Z,10Z,13Z,16Z)); enzyme: Diacylglycerol O-acyltransferase 1 (DGAT1)

Linked pathways:
Glycolysis via Dihydroxyacetone phosphate

Proteins:
Glycerol-3-phosphate acyltransferase 1, mitochondrial (GPAM, Q9HCL2); Glycerol-3-phosphate dehydrogenase [NAD(+)], cytoplasmic (GPD1, P21695); 1-acyl-sn-glycerol-3-phosphate acyltransferase alpha (AGPAT1, Q99943); Diacylglycerol O-acyltransferase 1 (DGAT1, O75907); Phosphatidate phosphatase LPIN1 (LPIN1, Q14693)

Metabolites:
Adrenoyl-CoA; Arachidonyl-CoA; Coenzyme A; DG(20:4(5Z,8Z,11Z,14Z)/20:3(5Z,8Z,11Z)/0:0); Dihydroxyacetone phosphate; Glycerol 3-phosphate; Hydrogen Ion; LPA(20:4(5Z,8Z,11Z,14Z)/0:0); Meadoyl-CoA; NAD; NADH; PA(20:4(5Z,8Z,11Z,14Z)/20:3(5Z,8Z,11Z)); Phosphate; TG(20:4(5Z,8Z,11Z,14Z)/20:3(5Z,8Z,11Z)/22:4(7Z,10Z,13Z,16Z)); Water

References:
PMID 18238778, PMID 21873652, PMID 16214399, PMID 8944226, PMID 24549054, PMID 7772607, PMID 14702039, PMID 17974005